# De Novo Triacylglycerol Biosynthesis TG(i-22:0/18:0/10:0) (PW150526)

Organism: Mus musculus
Category: Metabolic
Propagated by homology from PW042686

## Summary
A triglyceride (TG, triacylglycerol, TAG, or triacylglyceride) is an ester derived from glycerol and three fatty acids. Triglycerides are the main constituents of body fat in humans and other animals, as well as vegetable fat. They are also present in the blood to enable the bidirectional transference of adipose fat and blood glucose from the liver, and are a major component of human skin oils. (Wikipedia) De novo biosynthesis of triglycerides is also known as the phosphatidic acid pathway, and it is mainly associated with the liver and adipose tissue. All membrane-localized enzymes are coloured dark green in the image. First, dihydroxyacetone phosphate (or glycerone phosphate) from glycolysis is used by the cytosolic enzyme glycerol-3-phosphate dehydrogenase [NAD(+)] to synthesize sn-glycerol 3-phosphate. Second, the mitochondrial outer membrane enzyme glycerol-3-phosphate acyltransferase esterifies an acyl-group to the sn-1 position of sn-glycerol 3-phosphate to form 1-acyl-sn-glycerol 3-phosphate (lysophosphatidic acid or LPA). The next three steps are localized to the endoplasmic reticulum membrane. The enzyme 1-acyl-sn-glycerol-3-phosphate acyltransferase converts LPA into phosphatidic acid (1,2-diacyl-sn-glycerol 3-phosphate) by esterifying an acyl-group to the sn-2 position of the glycerol backbone. Next, magnesium-dependent phosphatidate phosphatase catalyzes the conversion of phosphatidic acid into diacylglycerol. Last, the enzyme diacylglycerol O-acyltransferase synthesizes triacylglycerol from diacylglycerol and a fatty acyl-CoA.

## Reactions among these elements
1. Dihydroxyacetone phosphate + NADH => Glycerol 3-phosphate + NAD; enzyme: Glycerol-3-phosphate dehydrogenase [NAD(+)], cytoplasmic (Gpd1)
2. Isodocosanoyl-CoA + Glycerol 3-phosphate => Coenzyme A + LysoPA(i-22:0/0:0); enzyme: Glycerol-3-phosphate acyltransferase (Gpam)
3. LysoPA(i-22:0/0:0) + Stearoyl-CoA => Coenzyme A + PA(i-22:0/18:0); enzyme: 1-Acyl-sn-glycerol-3-phosphate acyltransferase (Agpat2)
4. PA(i-22:0/18:0) + Water => DG(i-22:0/18:0/0:0) + Phosphate; enzyme: Phosphatidate phosphatase (Lpin1)
5. DG(i-22:0/18:0/0:0) + Decanoyl-CoA => TG(i-22:0/18:0/10:0) + Coenzyme A; enzyme: Diacylglycerol O-acyltransferase

## Proteins
Glycerol-3-phosphate dehydrogenase [NAD(+)], cytoplasmic (Gpd1, P13707)

## Metabolites
Coenzyme A; Decanoyl-CoA; DG(i-22:0/18:0/0:0); Dihydroxyacetone phosphate; Glycerol 3-phosphate; Hydrogen Ion; Isodocosanoyl-CoA; LysoPA(i-22:0/0:0); NAD; NADH; PA(i-22:0/18:0); Phosphate; Stearoyl-CoA; TG(i-22:0/18:0/10:0); Water